Pathway: Oxidative phosphorylation - Pseudoalteromonas sp. Bsw20308
KEGG pathway pbw00190
Organism: Pseudoalteromonas sp. Bsw20308 (Prokaryotes > Bacteria > other Gammaproteobacteria > Pseudoalteromonas)
Genes are placed on KEGG's reference pathway by orthology. The organism may not use every step.
Class: Metabolism > Energy metabolism

## Reactions
* Succinate + Quinone => Fumarate + Hydroquinone. Quinone + Succinate <=> Hydroquinone + Fumarate (R02164, EC 1.3.5.1). Catalysed by succinate dehydrogenase flavoprotein subunit: sdhA (D172_008340); succinate dehydrogenase iron-sulfur subunit: sdhB (D172_008345); succinate dehydrogenase cytochrome b subunit: D172_008330; succinate dehydrogenase membrane anchor subunit: sdhD (D172_008335).

## Other genes on the map
* D172_020890: pyridine nucleotide-disulfide oxidoreductase [K03885; EC 1.6.5.9]
* D172_003515: ubiquinol-cytochrome c reductase iron-sulfur subunit [K00411; EC 7.1.1.8]
* D172_003520: cytochrome B [K00412]
* D172_003525: cytochrome C [K00413]
* D172_004970: protoheme IX farnesyltransferase [K02257; EC 2.5.1.141]
* D172_016570: protoheme IX farnesyltransferase [K02257; EC 2.5.1.141]
* D172_004965: cytochrome o ubiquinol oxidase subunit IV [K02300]
* D172_016590: MFS transporter [K02276; EC 7.1.1.9]
* D172_016600: cytochrome oxidase subunit I [K02274; EC 7.1.1.9]
* D172_016605: cytochrome B559 subunit alpha [K02275; EC 7.1.1.9]
* D172_016595: cytochrome C oxidase assembly protein [K02258]
* D172_016575: cytochrome B [K02259; EC 1.17.99.9]
* D172_006875: cytochrome C oxidase Cbb3 [K00404; EC 7.1.1.9]
* D172_006870: peptidase S41 [K00405]
* D172_006865: cytochrome oxidase [K00407]
* D172_006860: cytochrome C oxidase Cbb3 [K00406]
* D172_004960: cytochrome o ubiquinol oxidase subunit III [K02299]
* D172_004955: cytochrome ubiquinol oxidase subunit I [K02298; EC 7.1.1.3]
* D172_004950: cytochrome ubiquinol oxidase subunit II [K02297; EC 7.1.1.3]
* D172_012585: cytochrome d terminal oxidase subunit 1 [K00425; EC 7.1.1.7]
* D172_012590: cytochrome d ubiquinol oxidase subunit 2 [K00426; EC 7.1.1.7]
* D172_012595: cytochrome bd biosynthesis protein [K00424; EC 7.1.1.7]
* D172_001815: cytochrome C [K08738]
* D172_000255: ATP synthase subunit alpha [K02111; EC 7.1.2.2, 7.2.2.1]
* D172_000265: ATP synthase subunit beta [K02112; EC 7.1.2.2, 7.2.2.1]
* D172_000260: ATP F0F1 synthase subunit gamma [K02115]
* D172_000250: ATP F0F1 synthase subunit delta [K02113]
* atpC (D172_000270): ATP synthase F0F1 subunit epsilon [K02114]
* D172_000235: ATP synthase F0F1 subunit A [K02108]
* D172_000245: ATP F0F1 synthase subunit B [K02109]
* D172_000240: ATP synthase subunit C [K02110]
* D172_002525: inorganic pyrophosphatase [K15986; EC 3.6.1.1]
* D172_001940: polyphosphate kinase [K00937; EC 2.7.4.1]

## Modules complete in this genome
* Cytochrome c oxidase, cbb3-type (M00156)
* Cytochrome bd ubiquinol oxidase (M00153)
* Succinate dehydrogenase, prokaryotes (M00149)
* Cytochrome bc1 complex respiratory unit (M00151)
* Cytochrome c oxidase, prokaryotes (M00155)
* Cytochrome o ubiquinol oxidase (M00417)
* F-type ATPase, prokaryotes and chloroplasts (M00157)
